AGORA2 Helicobacter pylori GAM263BFi: Phenylalanine metabolism
Organism: Helicobacter pylori GAM263BFi
10 reactions and 12 genes.
Reactions are grouped by the subsystem they have in other AGORA2 strains.

1. 3-deoxy-D-arabino-heptulosonate 7-phosphate synthetase (DDPA), EC 4.1.2.15
   D-Erythrose 4-phosphate + H2O + Phosphoenolpyruvate → 2-Dehydro-3-deoxy-D-arabino-heptonate 7-phosphate + phosphate  (cytoplasm)
   Genes: unknown gene and HMPREF1419_RS08050 and unknown gene

2. 3-dehydroquinate synthase (DHQS), EC 4.2.3.4
   2-Dehydro-3-deoxy-D-arabino-heptonate 7-phosphate → 3-Dehydroquinate + phosphate  (cytoplasm)
   Genes: HMPREF1419_RS06545 or WP_001955927.1

3. 3-dehydroquinate dehydratase, irreversible (DHQTi), EC 4.2.1.10
   3-Dehydroquinate → 3-Dehydroshikimate + H2O  (cytoplasm)
   Genes: HMPREF1419_RS02655 or WP_000699284.1

4. shikimate dehydrogenase (SHK3Dr), EC 1.1.1.25
   3-Dehydroshikimate + H+ + NADPH ⇌ NADP+ + Shikimate  (cytoplasm)
   Genes: HMPREF1419_RS05105 or WP_000769610.1

5. shikimate kinase (SHKK), EC 2.7.1.71
   ATP + Shikimate → ADP + H+ + Shikimate 5-phosphate  (cytoplasm)
   Genes: 1159047.3.762_1.peg

6. 3-phosphoshikimate 1-carboxyvinyltransferase (PSCVT), EC 2.5.1.19
   Phosphoenolpyruvate + Shikimate 5-phosphate ⇌ 5-O-(1-Carboxyvinyl)-3-phosphoshikimate + phosphate  (cytoplasm)
   Genes: 1159047.3.1247_6.peg

7. chorismate synthase (CHORS), EC 4.2.3.5
   5-O-(1-Carboxyvinyl)-3-phosphoshikimate → chorismate + phosphate  (cytoplasm)
   Genes: 1159047.3.679_9.peg

8. chorismate mutase (CHORM), EC 5.4.99.5
   chorismate → Prephenate  (cytoplasm)
   Genes: 1159047.3.1575_10.peg or 1159047.3.672_10_21.peg

9. L-arogenate:2-oxoglutarate aminotransferase (LARGNAT), EC 2.6.1.57
   L-Arogenate + Oxaloacetate ⇌ L-aspartate + Prephenate  (cytoplasm)
   Genes: 1159047.3.672_10_21.peg

10. Phenylalanine Transaminase (PHETA1), EC 2.6.1.1, 2.6.1.42, 2.6.1.5, 2.6.1.57, 2.6.1.58, 2.6.1.9
   2-Oxoglutarate + L-phenylalanine ⇌ L-glutamate + keto-phenylpyruvate  (cytoplasm)
   Genes: 1159047.3.672_10_21.peg

Genes: 1159047.3.1575_10.peg, 1159047.3.672_10_21.peg, 1159047.3.679_9.peg, HMPREF1419_RS08050, HMPREF1419_RS06545, WP_001955927.1, HMPREF1419_RS02655, WP_000699284.1, 1159047.3.1247_6.peg, HMPREF1419_RS05105, WP_000769610.1, 1159047.3.762_1.peg